AGORA2 Staphylococcus aureus M1167: ROS detoxification
Organism: Staphylococcus aureus M1167
3 reactions and 8 genes.

reaction | equation | compartment | EC | gene rule | PMID
SPODM: Superoxide Dismutase | 2 H+ + 2 superoxide → Hydrogen peroxide + O2 | cytosol | 1.15.1.1 | (U5W_RS11160 or U5W_RS04465) or (U5W_RS04465 or U5W_RS11160) | -
THIORDXi: hydrogen peroxide reductase (thioredoxin) | Hydrogen peroxide + Reduced thioredoxin → 2 H2O + Oxidized thioredoxin | cytosol | 1.11.1.7 | U5W_RS16390 or U5W_RS13225 or U5W_RS07725 or U5W_RS07755 or U5W_RS09150 | -
r0010: Hydrogen-Peroxide:Hydrogen-Peroxide Oxidoreductase Ec:1.11.1.6 | 2 Hydrogen peroxide → 2 H2O + O2 | cytosol | 1.11.1.6 | U5W_RS10110 | -

Genes: U5W_RS11160, U5W_RS04465, U5W_RS16390, U5W_RS13225, U5W_RS07725, U5W_RS07755, U5W_RS09150, U5W_RS10110